One subsystem of phaeogem Ectocarpus sp3 FEMALE, a genome-scale metabolic model of Ectocarpus: 4 reactions and 19 genes.

1. RXN-16094
   malonyl-CoA + linoleoyl-CoA + H+ => (11Z,14Z)-3-oxoicosadienoyl-CoA + CO2 + CoA  (cytosol)
   Genes: (Ecto_sp3_F_contig9478_17588_1) or (Ecto_sp3_F_contig12819_2211_1) or (Ecto_sp3_F_contig7964_16138_1) or (Ecto_sp3_F_contig2404_7258_1) or (Ecto_sp3_F_contig20481_6106_1) or (Ecto_sp3_F_contig3982_10742_1) or (Ecto_sp3_F_contig7249_15373_1) or (Ecto_sp3_F_contig56404_13458_1) or (Ecto_sp3_F_contig7582_15737_1) or (Ecto_sp3_F_contig2404_7258_1 and Ecto_sp3_F_contig56404_13458_1) or (Ecto_sp3_F_contig12819_2212_1)

2. RXN-16095
   (11Z,14Z)-3-oxoicosadienoyl-CoA + NADPH + H+ => (3R,11Z,14Z)-3-hydroxyicosadienoyl-CoA + NADP+  (cytosol)
   Genes: (Ecto_sp3_F_contig2598_7807_1) or (Ecto_sp3_F_contig11215_1069_1 and Ecto_sp3_F_contig5675_13507_1) or (Ecto_sp3_F_contig3984_10747_1) or (Ecto_sp3_F_contig11215_1069_1) or (Ecto_sp3_F_contig5675_13507_1)

3. RXN-16096
   (3R,11Z,14Z)-3-hydroxyicosadienoyl-CoA => (2E,11Z,14Z)-icosatrienoyl-CoA + H2O  (cytosol)
   Genes: Ecto_sp3_F_contig3564_10003_1

4. RXN-16097
   (2E,11Z,14Z)-icosatrienoyl-CoA + NADPH + H+ => (11Z,14Z)-icosadienoyl-CoA + NADP+  (cytosol)
   Genes: (Ecto_sp3_F_contig1723_4723_1 and Ecto_sp3_F_contig8031_16209_1 and Ecto_sp3_F_contig44647_11575_1) or (Ecto_sp3_F_contig21124_6336_1)

Subsystem: arachidonate biosynthesis V (8-detaturase, mammals)